One subsystem of bin_041 (David-Lee86/min-com-choc), a genome-scale metabolic model of an organism or community that the file does not name: 8 reactions and 5 genes.

1. GSHTRAN-RXN
   glutathione + RX → a glutathione-S-conjugate + Halide  (cytosol)
   Genes: bin_041_contig770_647_937_+

2. TRANS-RXN-358
   a glutathione-S-conjugate [cytosol] + ATP [cytosol] + H2O [cytosol] → a glutathione-S-conjugate [extracellular] + ADP [cytosol] + phosphate [cytosol] + H+ [cytosol]

3. RXN-6641
   a glutathione-S-conjugate + H2O → an (L-cysteinylglycine)-S-conjugate + L-glutamate  (cytosol)
   Genes: (bin_041_contig719_1535_1846_+) or (bin_041_contig719_147_1580_+)

4. RXN-6642
   an (L-cysteinylglycine)-S-conjugate + H2O → an L-cysteine-S-conjugate + glycine  (cytosol)

5. acetyl-CoA:S-substituted L-cysteine N-acetyltransferase
   an L-cysteine-S-conjugate + acetyl-CoA → a mercapturate + coenzyme A + H+  (cytosol)

6. RXN-15582
   an L-cysteine-S-conjugate → a thiol + 2-aminoprop-2-enoate  (cytosol)

7. RXN-15124
   2-aminoprop-2-enoate → 2-iminopropanoate  (cytosol)

8. RXN-15127
   2-iminopropanoate + H2O → pyruvate + ammonium  (cytosol)
   Genes: (bin_041_contig719_3033_3419_+) or (bin_041_contig132_2_373_-)

Genes: bin_041_contig719_3033_3419_+, bin_041_contig132_2_373_-, bin_041_contig770_647_937_+, bin_041_contig719_1535_1846_+, bin_041_contig719_147_1580_+

Subsystem: glutathione-mediated detoxification I